# Cardiolipin Biosynthesis CL(18:4(6Z,9Z,12Z,15Z)/20:2(11Z,14Z)/18:4(6Z,9Z,12Z,15Z)/22:6(4Z,7Z,10Z,13Z,16Z,19Z)) (SMP0246515)

Organism: Homo sapiens
Category: Metabolite Pathway / Metabolic

## Summary
Cardiolipin (CL) is an important component of the inner mitochondrial membrane where it constitutes about 20% of the total lipid composition. It is essential for the optimal function of numerous enzymes that are involved in mitochondrial energy metabolism (Wikipedia). Cardiolipin biosynthesis occurs mainly in the mitochondria, but there also exists an alternative synthesis route for CDP-diacylglycerol that takes place in the endoplasmic reticulum. This second route may supplement this pathway. All membrane-localized enzymes are coloured dark green in the image. First, dihydroxyacetone phosphate (or glycerone phosphate) from glycolysis is used by the cytosolic enzyme glycerol-3-phosphate dehydrogenase [NAD(+)] to synthesize sn-glycerol 3-phosphate. Second, the mitochondrial outer membrane enzyme glycerol-3-phosphate acyltransferase esterifies an acyl-group to the sn-1 position of sn-glycerol 3-phosphate to form 1-acyl-sn-glycerol 3-phosphate (lysophosphatidic acid or LPA). Third, the enzyme 1-acyl-sn-glycerol-3-phosphate acyltransferase converts LPA into phosphatidic acid (PA or 1,2-diacyl-sn-glycerol 3-phosphate) by esterifying an acyl-group to the sn-2 position of the glycerol backbone. PA is then transferred to the inner mitochondrial membrane to continue cardiolipin synthesis. Fourth, magnesium-dependent phosphatidate cytidylyltransferase catalyzes the conversion of PA into CDP-diacylglycerol. Fifth, CDP-diacylglycerol--glycerol-3-phosphate 3-phosphatidyltransferase synthesizes phosphatidylglycerophosphate (PGP). Sixth, phosphatidylglycerophosphatase and protein-tyrosine phosphatase dephosphorylates PGP to form phosphatidylglycerol (PG). Last, cardiolipin synthase catalyzes the synthesis of cardiolipin by transferring a phosphatidyl group from a second CDP-diacylglycerol to PG. It requires a divalent metal cation cofactor.

## Reactions among these elements
1. Dihydroxyacetone phosphate + NADH => Glycerol 3-phosphate + NAD; catalyst: Glycerol-3-phosphate dehydrogenase [NAD(+)], cytoplasmic (GPD1)
2. Stearidonoyl-CoA + Glycerol 3-phosphate => Coenzyme A + LysoPA(18:4(6Z,9Z,12Z,15Z)/0:0); catalyst: Glycerol-3-phosphate acyltransferase (GPAM)
3. LysoPA(18:4(6Z,9Z,12Z,15Z)/0:0) + Eicosadienoyl-CoA => Coenzyme A + PA(18:4(6Z,9Z,12Z,15Z)/20:2(11Z,14Z)); catalyst: 1-Acyl-sn-glycerol-3-phosphate acyltransferase epsilon

## Proteins
Glycerol-3-phosphate dehydrogenase [NAD(+)], cytoplasmic (GPD1, P21695); 1-Acyl-sn-glycerol-3-phosphate acyltransferase epsilon (AGPAT5, Q9NUQ2); Phosphatidate cytidylyltransferase 2 (CDS2, O95674); CDP-diacylglycerol--glycerol-3-phosphate 3-phosphatidyltransferase, mitochondrial (PGS1, Q32NB8); Phosphatidylglycerophosphatase and protein-tyrosine phosphatase 1 (PTPMT1, Q8WUK0); Cardiolipin synthase (CRLS1, Q9UJA2); Glycerol-3-phosphate acyltransferase

## Genes in the diagram
GPAM

## Metabolites
Coenzyme A; Cytidine monophosphate; Cytidine triphosphate; Dihydroxyacetone phosphate; Eicosadienoyl-CoA; Glycerol 3-phosphate; Hydrogen Ion; LysoPA(18:4(6Z,9Z,12Z,15Z)/0:0); NAD; NADH; PA(18:4(6Z,9Z,12Z,15Z)/20:2(11Z,14Z)); PG(16:0/16:0); Phosphate; Pyrophosphate; Stearidonoyl-CoA; Water

## References
PMID 16678169, PMID 21173190, PMID 22409430, PMID 16460752, PMID 24549054, PMID 7772607, PMID 14702039, PMID 17974005